1852362.3 (emmamglass/ProbioticsAndWomensHealth): Glucosinolate biosynthesis
Organism: Bacteroides ihuae
6 reactions and 1 gene.
The model file names no subsystems; reactions are grouped by the subsystem or pathway that their identifiers have in BiGG, VMH, KEGG or MetaCyc, so a group may be only a fragment of its pathway.
The model names genes by KEGG entries, such as bxy:BXY_15030. These are probably homologs, not this organism's own genes.

1. 2-(2'-methylthio)ethylmalate hydroxymutase, EC 5.4.4.-
   2-(2'-Methylthio)ethylmalate <=> 3-(2'-Methylthio)ethylmalate  (cytosol)
   Genes: bxy:BXY_15030

2. 2-(3'-methylthio)heptylmalate hydroxymutase, EC 5.4.4.-
   2-(7'-Methylthio)heptylmalate <=> 3-(7'-Methylthio)heptylmalate  (cytosol)
   Genes: bxy:BXY_15030

3. 2-(3'-methylthio)butylmalate hydroxymutase, EC 5.4.4.-
   2-(4'-Methylthio)butylmalate <=> 3-(4'-Methylthio)butylmalate  (cytosol)
   Genes: bxy:BXY_15030

4. 2-(3'-methylthio)pentylmalate hydroxymutase, EC 5.4.4.-
   2-(5'-Methylthio)pentylmalate <=> 3-(5'-Methylthio)pentylmalate  (cytosol)
   Genes: bxy:BXY_15030

5. 2-(3'-methylthio)hexylmalate hydroxymutase, EC 5.4.4.-
   2-(6'-Methylthio)hexylmalate <=> 3-(6'-Methylthio)hexylmalate  (cytosol)
   Genes: bxy:BXY_15030

6. 2-(3'-methylthio)propylmalate hydroxymutase, EC 5.4.4.-
   2-(3'-Methylthio)propylmalate <=> 3-(3'-Methylthio)propylmalate  (cytosol)
   Genes: bxy:BXY_15030